One subsystem of faecalibacterium_taiwanense (brovolia/bacmodel), a genome-scale metabolic model of Faecalibacterium taiwanense: 11 reactions and 13 genes.
The model file names no subsystems; reactions are grouped by the subsystem or pathway that their identifiers have in BiGG, VMH, KEGG or MetaCyc, so a group may be only a fragment of its pathway.

1. L-arginine transport via ABC system, EC 3.6.3.21
   L-Arginine [extracellular space] + ATP [cytosol] + H2O [cytosol] -> ADP [cytosol] + L-Arginine [cytosol] + H+ [cytosol] + Phosphate [cytosol]
   Genes: DHCEFBOC_00062 or DHCEFBOC_00909 or DHCEFBOC_01890 or DHCEFBOC_01891 or (DHCEFBOC_01890 and DHCEFBOC_01892)

2. L-asparagine transport via ABC system
   L-Asparagine [extracellular space] + ATP [cytosol] + H2O [cytosol] -> ADP [cytosol] + L-Asparagine [cytosol] + H+ [cytosol] + Phosphate [cytosol]
   Genes: DHCEFBOC_00062 or DHCEFBOC_00909 or DHCEFBOC_01890 or DHCEFBOC_01891

3. Glycine transport via ABC system
   ATP [cytosol] + Glycine [extracellular space] + H2O [cytosol] -> ADP [cytosol] + Glycine [cytosol] + H+ [cytosol] + Phosphate [cytosol]
   Genes: DHCEFBOC_00062 or DHCEFBOC_00909 or DHCEFBOC_01890 or DHCEFBOC_01891

4. L-lysine transport via ABC system, EC 3.6.3.21
   ATP [cytosol] + H2O [cytosol] + L-Lysine [extracellular space] -> ADP [cytosol] + H+ [cytosol] + L-Lysine [cytosol] + Phosphate [cytosol]
   Genes: DHCEFBOC_00062 or DHCEFBOC_00909 or DHCEFBOC_01890 or DHCEFBOC_01891 or DHCEFBOC_02118

5. NAabc
   ATP [cytosol] + H2O [cytosol] + Sodium [extracellular space] -> ADP [cytosol] + H+ [cytosol] + Sodium [cytosol] + Phosphate [cytosol]
   Genes: DHCEFBOC_00850 or DHCEFBOC_02213

6. PHEabc
   ATP [cytosol] + H2O [cytosol] + L-Phenylalanine [extracellular space] -> ADP [cytosol] + H+ [cytosol] + L-Phenylalanine [cytosol] + Phosphate [cytosol]
   Genes: DHCEFBOC_00062 or DHCEFBOC_00909 or DHCEFBOC_01890 or DHCEFBOC_01891

7. Raffinose transport via ABC system (import)
   ATP [cytosol] + H2O [cytosol] + Raffinose [extracellular space] -> ADP [cytosol] + H+ [cytosol] + Phosphate [cytosol] + Raffinose [cytosol]

8. L-serine transport via ABC system
   ATP [cytosol] + H2O [cytosol] + L-Serine [extracellular space] -> ADP [cytosol] + H+ [cytosol] + Phosphate [cytosol] + L-Serine [cytosol]
   Genes: DHCEFBOC_00062 or DHCEFBOC_00909 or DHCEFBOC_01890 or DHCEFBOC_01891

9. L-threonine transport via ABC system
   ATP [cytosol] + H2O [cytosol] + L-Threonine [extracellular space] -> ADP [cytosol] + H+ [cytosol] + Phosphate [cytosol] + L-Threonine [cytosol]
   Genes: DHCEFBOC_00062 or DHCEFBOC_00909 or DHCEFBOC_01890 or DHCEFBOC_01891 or (DHCEFBOC_01674 and DHCEFBOC_01676 and DHCEFBOC_01797 and DHCEFBOC_01799 and DHCEFBOC_01801)

10. TRPabc
   ATP [cytosol] + H2O [cytosol] + L-Tryptophan [extracellular space] -> ADP [cytosol] + H+ [cytosol] + Phosphate [cytosol] + L-Tryptophan [cytosol]
   Genes: DHCEFBOC_00062 or DHCEFBOC_00909 or DHCEFBOC_01890 or DHCEFBOC_01891

11. TYRabc
   ATP [cytosol] + H2O [cytosol] + L-Tyrosine [extracellular space] -> ADP [cytosol] + H+ [cytosol] + Phosphate [cytosol] + L-Tyrosine [cytosol]
   Genes: DHCEFBOC_00062 or DHCEFBOC_00909 or DHCEFBOC_01890 or DHCEFBOC_01891

Subsystem: ATP-driven transport